One subsystem of 272563.120 (emmamglass/PATHGENN), a genome-scale metabolic model of Clostridioides difficile 630: 10 reactions and 15 genes.
The model file names no subsystems; reactions are grouped by the subsystem or pathway that their identifiers have in BiGG, VMH, KEGG or MetaCyc, so a group may be only a fragment of its pathway.
The model names genes by KEGG entries, such as erm:EYR00_04730. These are probably homologs, not this organism's own genes.

1. 5-amino-6-(5-phosphoribitylamino)uracil phosphatase, EC 3.1.3.-, 3.1.3.104
   5-Amino-6--5-phosphoribitylaminouracil + H2O => Phosphate + 4--1-D-Ribitylamino-5-aminouracil  (cytosol)
   Genes: erm:EYR00_04730 or ebm:SG0102_09960 or bso:BSNT_06749 or bha:BH0497 or fpd:CTM68_09610 or vhl:BME96_15615

2. 5-amino-6-(D-ribitylamino)uracil butanedionetransferase, EC 2.5.1.78
   4--1-D-Ribitylamino-5-aminouracil + 3-4-dihydroxy-2-butanone4-phosphate => 2 H2O + Phosphate + H+ + 6-7-Dimethyl-8--1-D-ribityllumazine  (cytosol)
   Genes: cdf:CD630_16970

3. 6,7-Dimethyl-8-(1-D-ribityl)lumazine:6,7-dimethyl-8-(1-D-ribityl), EC 2.5.1.9
   2 6-7-Dimethyl-8--1-D-ribityllumazine + H+ => Riboflavin + 4--1-D-Ribitylamino-5-aminouracil  (cytosol)
   Genes: cdf:CD630_16990

4. ATP:riboflavin 5'-phosphotransferase, EC 2.7.1.26
   ATP + Riboflavin <=> ADP + FMN  (cytosol)
   Genes: fsa:C5Q98_01020 or cdf:CD630_13150 or fpla:A4U99_08190 or sbr:SY1_23010

5. Fmn Hydrolase, EC 3.1.3.-, 3.1.3.102, 3.1.3.2
   FMN + H2O => H+ + Riboflavin + Phosphate  (cytosol)
   Genes: erm:EYR00_04730 or ebm:SG0102_09960

6. ATP:FMN adenylyltransferase, EC 2.7.7.2
   ATP + FMN => FAD + PPi  (cytosol)
   Genes: fsa:C5Q98_01020 or cdf:CD630_13150 or fpla:A4U99_08190 or sbr:SY1_23010

7. 5-Amino-6-(5-Phosphoribitylamino)Uracil:Nadp+ 1'-Oxidoreductase, EC 1.1.1.193
   NADP + 5-Amino-6--5-phosphoribitylaminouracil <=> NADPH + H+ + 5-Amino-6--5-phosphoribosylaminouracil  (cytosol)
   Genes: cdf:CD630_17000

8. 3,4-Dihydroxy-2-butanone 4-phosphate synthase, EC 4.1.99.12
   D-Ribulose5-phosphate => 3-4-dihydroxy-2-butanone4-phosphate + Formate + H+  (cytosol)
   Genes: cdf:CD630_16980

9. GTP 7,8-8,9-dihydrolase (diphosphate-forming), EC 3.5.4.25
   3 H2O + GTP => PPi + Formate + 3 H+ + 2,5-Diamino-6-(5'-phosphoribosylamino)-4-pyrimidineone  (cytosol)
   Genes: cdf:CD630_16980 or arn:CGK93_10245

10. 2,5-Diamino-6-hydroxy-4-(5-phosphoribosylamino)-pyrimidine 2-aminohydrolase, EC 3.5.4.26
   2,5-Diamino-6-(5'-phosphoribosylamino)-4-pyrimidineone + H2O + H+ => 5-Amino-6--5-phosphoribosylaminouracil + NH3  (cytosol)
   Genes: cdf:CD630_17000

Subsystem: Riboflavin metabolism